E. coli iJR904 (bioasp/meneco-pp): Pyruvate metabolism
Organism: an organism or community that the file does not name
6 reactions.
The model file names no subsystems; reactions are grouped by the subsystem or pathway that their identifiers have in BiGG, VMH, KEGG or MetaCyc, so a group may be only a fragment of its pathway.

- Acetate + ATP C10H12N5O13P3 ⇌ ADP C10H12N5O10P2 + Acetyl phosphate in the cytosol. Acetate kinase (EC 2.7.2.1, 2.7.2.15), no gene assigned.
- Acetate + ATP C10H12N5O13P3 + CoA → Diphosphate + AMP C10H12N5O7P + Acetyl-CoA in the cytosol. Acetyl-CoA synthetase (EC 6.2.1.1), no gene assigned.
- CoA + 2 Flavodoxin semi oxidized + Pyruvate ⇌ CO2 + H+ + 2 Flavodoxin reduced + Acetyl-CoA in the cytosol. Pyruvate synthase, no gene assigned.
- lac-D + NAD+ ⇌ Pyruvate + H+ + NADH in the cytosol. D-lactate dehydrogenase (EC 1.1.1.28), no gene assigned.
- CoA + Pyruvate → Formate + Acetyl-CoA in the cytosol. Pyruvate formate lyase (EC 2.3.1.54), no gene assigned.
- H+ + Oxaloacetate → Pyruvate + CO2 in the cytosol. Oxaloacetate decarboxylase (EC 1.1.1.38, 1.1.1.40, 4.1.1.3), no gene assigned.